One subsystem of iCTH728 (maranasgroup/iCTH669), a genome-scale metabolic model of an organism or community that the file does not name: 6 reactions and 9 genes.
The model file names no subsystems; reactions are grouped by the subsystem or pathway that their identifiers have in BiGG, VMH, KEGG or MetaCyc, so a group may be only a fragment of its pathway.

reaction | equation | compartment | EC | gene rule | PMID
3-hydroxyacyl-[acyl-carrier-protein] dehydratase (n-C4:0) | R 3 Hydroxybutanoyl acyl carrier protein c ⇌ But 2 enoyl acyl carrier protein c + H2O_c | cytosol | 4.2.1.58 | CLO1313_RS01090_CDS_1 | -
hexadecanoyl-[acyl-carrier protein] hydrolase | H2O_c + hexadecanoyl acp c → ACP + H plus c + Palmitate_c | cytosol | 2.3.1.85, 3.1.2.14 | - | -
Hexadecanoyl-[acyl-carrier protein]:malonyl-CoA C-acyltransferase(decarboxylating, oxoacyl- and enoyl-reducing) | hexadecanoyl acp c + NAD_c ⇌ H plus c + NADH_c + 2E Hexadecenoyl acp c | cytosol | 1.3.1.9, 2.3.1.86 | CLO1313_RS03725_CDS_1 | -
fatty acid synthase | H plus c + hexadecanoyl acp c + Malonyl acyl carrierprotein c → 3 Oxostearoyl acp c + ACP + CO2_c | cytosol | 2.3.1.41, 2.3.1.179, 2.3.1.- | CLO1313_RS06525_CDS_1 or CLO1313_RS10625_CDS_1 or CLO1313_RS06505_CDS_1 or CLO1313_RS10640_CDS_1 or CLO1313_RS10650_CDS_1 | -
3-oxoacyl-[acyl-carrier protein] reductase | 3 Oxostearoyl acp c + H plus c + NADPH_c ⇌ R 3 Hydroxyoctadecanoyl acyl carrierprotein c + NADP_c | cytosol | 1.1.1.100 | CLO1313_RS06515_CDS_1 or CLO1313_RS11540_CDS_1 | -
fatty acid synthase octadecanoylACP | H plus c + NADH_c + trans octadec 2 enoyl acyl carrier protein c ⇌ NAD_c + Stearoyl acyl carrier protein c | cytosol | 1.3.1.- | CLO1313_RS03725_CDS_1 | -

Subsystem: Fatty acid biosynthesis